Cardiolipin Biosynthesis CL(a-13:0/a-13:0/i-15:0/i-21:0)[rac] (SMP0356333)

Organism: Homo sapiens
Category: Metabolite Pathway / Metabolic

Description
Cardiolipin (CL) is an important component of the inner mitochondrial membrane where it constitutes about 20% of the total lipid composition. It is essential for the optimal function of numerous enzymes that are involved in mitochondrial energy metabolism (Wikipedia). Cardiolipin biosynthesis occurs mainly in the mitochondria, but there also exists an alternative synthesis route for CDP-diacylglycerol that takes place in the endoplasmic reticulum. This second route may supplement this pathway. All membrane-localized enzymes are coloured dark green in the image. First, dihydroxyacetone phosphate (or glycerone phosphate) from glycolysis is used by the cytosolic enzyme glycerol-3-phosphate dehydrogenase [NAD(+)] to synthesize sn-glycerol 3-phosphate. Second, the mitochondrial outer membrane enzyme glycerol-3-phosphate acyltransferase esterifies an acyl-group to the sn-1 position of sn-glycerol 3-phosphate to form 1-acyl-sn-glycerol 3-phosphate (lysophosphatidic acid or LPA). Third, the enzyme 1-acyl-sn-glycerol-3-phosphate acyltransferase converts LPA into phosphatidic acid (PA or 1,2-diacyl-sn-glycerol 3-phosphate) by esterifying an acyl-group to the sn-2 position of the glycerol backbone. PA is then transferred to the inner mitochondrial membrane to continue cardiolipin synthesis. Fourth, magnesium-dependent phosphatidate cytidylyltransferase catalyzes the conversion of PA into CDP-diacylglycerol. Fifth, CDP-diacylglycerol--glycerol-3-phosphate 3-phosphatidyltransferase synthesizes phosphatidylglycerophosphate (PGP). Sixth, phosphatidylglycerophosphatase and protein-tyrosine phosphatase dephosphorylates PGP to form phosphatidylglycerol (PG). Last, cardiolipin synthase catalyzes the synthesis of cardiolipin by transferring a phosphatidyl group from a second CDP-diacylglycerol to PG. It requires a divalent metal cation cofactor.

Proteins
Glycerol-3-phosphate dehydrogenase [NAD(+)], cytoplasmic (GPD1, P21695); 1-Acyl-sn-glycerol-3-phosphate acyltransferase epsilon (AGPAT5, Q9NUQ2); Phosphatidate cytidylyltransferase 2 (CDS2, O95674); CDP-diacylglycerol--glycerol-3-phosphate 3-phosphatidyltransferase, mitochondrial (PGS1, Q32NB8); Phosphatidylglycerophosphatase and protein-tyrosine phosphatase 1 (PTPMT1, Q8WUK0); Cardiolipin synthase (CRLS1, Q9UJA2); Glycerol-3-phosphate acyltransferase

Genes in the diagram
GPAM

Metabolites
Anteisotridecanoyl-CoA; CDP-DG(a-13:0/a-13:0); CDP-DG(i-15:0/i-21:0); Coenzyme A; Cytidine monophosphate; Cytidine triphosphate; Dihydroxyacetone phosphate; Glycerol 3-phosphate; Hydrogen Ion; LysoPA(a-13:0/0:0); NAD; NADH; PA(a-13:0/a-13:0); PG(16:0/16:0); PGP(a-13:0/a-13:0); Phosphate; Pyrophosphate; Water

Reactions among these elements
1. Dihydroxyacetone phosphate + NADH => Glycerol 3-phosphate + NAD; catalysed by Glycerol-3-phosphate dehydrogenase [NAD(+)], cytoplasmic (GPD1)
2. Anteisotridecanoyl-CoA + Glycerol 3-phosphate => Coenzyme A + LysoPA(a-13:0/0:0); catalysed by Glycerol-3-phosphate acyltransferase (GPAM)
3. LysoPA(a-13:0/0:0) + Anteisotridecanoyl-CoA => PA(a-13:0/a-13:0) + Coenzyme A; catalysed by 1-Acyl-sn-glycerol-3-phosphate acyltransferase epsilon (AGPAT5)
4. Cytidine triphosphate + PA(a-13:0/a-13:0) => Pyrophosphate + CDP-DG(a-13:0/a-13:0); catalysed by Phosphatidate cytidylyltransferase 2 (CDS2)
5. CDP-DG(a-13:0/a-13:0) + Glycerol 3-phosphate => PGP(a-13:0/a-13:0) + Cytidine monophosphate; catalysed by CDP-diacylglycerol--glycerol-3-phosphate 3-phosphatidyltransferase, mitochondrial (PGS1)

References
PMID 16678169, PMID 21173190, PMID 22409430, PMID 16460752, PMID 24549054, PMID 7772607, PMID 14702039, PMID 17974005